Salmonella typhimurium LT2 (ModelSEED/ProjectNotebooks): Methane metabolism
Organism: Salmonella enterica subsp. enterica serovar Typhimurium str. LT2
4 reactions and 7 genes.
The model file names no subsystems; reactions are grouped by the subsystem or pathway that their identifiers have in BiGG, VMH, KEGG or MetaCyc, so a group may be only a fragment of its pathway.

reaction | equation | compartment | EC | gene rule | PMID
rxn03644 | D-arabino-6-Phospho-hex-3-ulose ⇌ D-fructose-6-phosphate | cytosol | 5.3.1.27 | peg_2662 | -
rxn00545: ATP:D-fructose-6-phosphate 1-phosphotransferase | D-fructose-6-phosphate + ATP ⇌ ADP + D-fructose-1,6-bisphosphate | cytosol | 2.7.1.11 | peg_1284 or peg_3916 | -
rxn00549: D-Fructose-1,6-bisphosphate 1-phosphohydrolase | H2O + D-fructose-1,6-bisphosphate → D-fructose-6-phosphate + Phosphate + H+ | cytosol | 3.1.3.11 | peg_4249 or peg_3939 | -
rxn00786: D-Fructose-1,6-bisphosphate D-glyceraldehyde-3-phosphate-lyase | D-fructose-1,6-bisphosphate ⇌ Glyceraldehyde3-phosphate + Glycerone-phosphate | cytosol | 4.1.2.13 | peg_2066 or peg_2961 | -

Genes: peg_1284, peg_3916, peg_4249, peg_3939, peg_2662, peg_2066, peg_2961